# Cardiolipin Biosynthesis CL(16:1(9Z)/16:1(9Z)/18:1(9Z)/14:0) (SMP0672886)

Organism: Escherichia coli K-12
Category: Metabolite Pathway / Metabolic
Propagated by homology from SMP0641480

## Summary
Phospholipids are membrane components in E. coli. The major phospholipids of E. coli are phosphatidylethanolamine, phosphatidylglycerol, and cardiolipin. All phospholipids contain sn-glycerol-3-phosphate esterified with fatty acids at the sn-1 and sn-2 positions. The reaction starts from a glycerone phosphate (dihydroxyacetone phosphate) produced in glycolysis. The glycerone phosphate is transformed into an sn-glycerol 3-phosphate (glycerol 3 phosphate) by NADPH-driven glycerol-3-phosphate dehydrogenase. sn-Glycerol 3-phosphate is transformed to a 1-acyl-sn-glycerol 3-phosphate (lysophosphatidic acid). This can be achieved by an sn-glycerol-3-phosphate acyltransferase that interacts either with a long-chain acyl-CoA or with an acyl-[acp]. The 1-acyl-sn-glycerol 3-phosphate is transformed into a 1,2-diacyl-sn-glycerol 3-phosphate (phosphatidic acid) through a 1-acylglycerol-3-phosphate O-acyltransferase. This compound is then converted into a CPD-diacylglycerol through a CTP phosphatidate cytididyltransferase. CPD-diacylglycerol can be transformed either into an L-1-phosphatidylserine or an L-1-phosphatidylglycerol-phosphate through a phosphatidylserine synthase or a phosphatidylglycerophosphate synthase, respectively. The L-1-phosphatidylserine transforms into L-1-phosphatidylethanolamine through a phosphatidylserine decarboxylase. On the other hand, L-1-phosphatidylglycerol-phosphate gets transformed into an L-1-phosphatidyl-glycerol through a phosphatidylglycerophosphatase. These 2 products combine to produce a cardiolipin and an ethanolamine. The L-1 phosphatidyl-glycerol can also interact with cardiolipin synthase resulting in a glycerol and a cardiolipin.

## References
PMID 8041620, PMID 9278503, PMID 16738553, PMID 10074094, PMID 6251087, PMID 6997313, PMID 1557036, PMID 2995358, PMID 2002065, PMID 9205837, PMID 3042771, PMID 7610040, PMID 2846511, PMID 8940025, PMID 9097039, PMID 2846510, PMID 8905232